A KEGG organism pathway
Organism: Planococcus kocurii (Prokaryotes > Bacteria > Bacilli > Planococcus) (part 6 of 7)
Projected from a reference pathway through KEGG orthologs, so not all of it need apply to this organism.

Further reactions
  (S)-3-Methyl-2-oxopentanoic acid <=> [Dihydrolipoyllysine-residue (2-methylpropanoyl)transferase] S-(2-methylbutanoyl)dihydrolipoyllysine. (S)-3-Methyl-2-oxopentanoic acid + Enzyme N6-(lipoyl)lysine <=> [Dihydrolipoyllysine-residue (2-methylpropanoyl)transferase] S-(2-methylbutanoyl)dihydrolipoyllysine + CO2 (R04225, EC 1.2.4.4). Catalysed by 2-oxoisovalerate dehydrogenase E1 component subunit alpha: AUO94_09255; 2-oxoisovalerate dehydrogenase E1 component subunit beta: AUO94_09250.
  (S)-2-Methylbutanoyl-CoA <=> [Dihydrolipoyllysine-residue (2-methylpropanoyl)transferase] S-(2-methylbutanoyl)dihydrolipoyllysine. (S)-2-Methylbutanoyl-CoA + Enzyme N6-(dihydrolipoyl)lysine <=> CoA + [Dihydrolipoyllysine-residue (2-methylpropanoyl)transferase] S-(2-methylbutanoyl)dihydrolipoyllysine (R03174, EC 2.3.1.168). Catalysed by 2-oxoisovalerate dehydrogenase E2 component (dihydrolipoyl transacylase): AUO94_09245.
  D-Fructose <=> D-Fructose 6-phosphate. ATP + D-Fructose <=> ADP + D-Fructose 6-phosphate (R00760, EC 2.7.1.4). Catalysed by fructokinase: AUO94_02360.
  D-Fructose 1-phosphate <=> Glycerone phosphate. D-Fructose 1-phosphate <=> Glycerone phosphate + D-Glyceraldehyde (R02568, EC 4.1.2.13). Catalysed by fructose-bisphosphate aldolase, class I: AUO94_13035; fructose-bisphosphate aldolase, class II: AUO94_03535.
  D-Fructose 1-phosphate <=> D-Fructose 1,6-bisphosphate. ATP + D-Fructose 1-phosphate <=> ADP + D-Fructose 1,6-bisphosphate (R13203, EC 2.7.1.56). Catalysed by 1-phosphofructokinase: AUO94_08510.
  D-Fructose <=> D-Fructose 1-phosphate. Protein N(pi)-phospho-L-histidine + D-Fructose <=> Protein histidine + D-Fructose 1-phosphate (R03232, EC 2.7.1.202). Catalysed by fructose PTS system EIIBC or EIIC component: AUO94_08515.
  alpha-D-Glucose <=> beta-D-Glucose (R01602, EC 5.1.3.3). Catalysed by aldose 1-epimerase: AUO94_13720.
  beta-D-Glucose <=> beta-D-Glucose 6-phosphate. ATP + beta-D-Glucose <=> ADP + beta-D-Glucose 6-phosphate (R01600, EC 2.7.1.2). Catalysed by glucokinase: AUO94_13875.
  alpha-D-Glucose <=> Dextrin. Dextrin + H2O <=> D-Glucose + Dextrin (R01791, EC 3.2.1.10). Catalysed by oligo-1,6-glucosidase: AUO94_13880.
  alpha-D-Glucose 6-phosphate <=> alpha-D-Glucose. Protein N(pi)-phospho-L-histidine + D-Glucose <=> Protein histidine + alpha-D-Glucose 6-phosphate (R02738, EC 2.7.1.199). Catalysed by maltose/glucose PTS system EIICB component: AUO94_01570; glucose PTS system EIICBA or EIICB component: AUO94_00710.
  CTP <=> CMP. CTP + H2O <=> CMP + Diphosphate (R00515, EC 3.6.1.-). Catalysed by nucleoside triphosphate pyrophosphatase: AUO94_10070.
  CMP <=> Cytidine. CMP + H2O <=> Cytidine + Orthophosphate (R00511, EC 3.1.3.5). Catalysed by 5'-nucleotidase: AUO94_11430.
  Cytidine <=> Uridine. Cytidine + H2O <=> Uridine + Ammonia (R01878, EC 3.5.4.5). Catalysed by cytidine deaminase: AUO94_09650.
  Uracil <=> Pseudouridine 5'-phosphate. Uracil + D-Ribose 5-phosphate <=> Pseudouridine 5'-phosphate + H2O (R01055, EC 4.2.1.70). Catalysed by pseudouridylate synthase: AUO94_12375.
  Cytidine <=> Cytosine. Cytidine + Orthophosphate <=> Cytosine + alpha-D-Ribose 1-phosphate (R02296, EC 2.4.2.2). Catalysed by pyrimidine-nucleoside phosphorylase: deoA.
  CMP <=> Cytidine. ATP + Cytidine <=> ADP + CMP (R00513, EC 2.7.1.48). Catalysed by uridine kinase: AUO94_00825, AUO94_09830.
  CMP <=> Cytidine. UTP + Cytidine <=> UDP + CMP (R00516). Catalysed by uridine kinase: AUO94_00825, AUO94_09830.
  CMP <=> Cytidine. GTP + Cytidine <=> GDP + CMP (R00517, EC 2.7.1.48). Catalysed by uridine kinase: AUO94_00825, AUO94_09830.
  CMP <=> Cytidine. dATP + Cytidine <=> dADP + CMP (R01548). Catalysed by uridine kinase: AUO94_00825, AUO94_09830.
  CMP <=> Cytidine. dGTP + Cytidine <=> dGDP + CMP (R02091). Catalysed by uridine kinase: AUO94_00825, AUO94_09830.
  CMP <=> Cytidine. dCTP + Cytidine <=> dCDP + CMP (R02371). Catalysed by uridine kinase: AUO94_00825, AUO94_09830.
  CMP <=> Cytidine. dUTP + Cytidine <=> dUDP + CMP (R02372). Catalysed by uridine kinase: AUO94_00825, AUO94_09830.
  CDP <=> CMP. ATP + CMP <=> ADP + CDP (R00512, EC 2.7.4.25). Catalysed by CMP/dCMP kinase: AUO94_06710.
  dUDP <=> dUMP. ATP + dUMP <=> ADP + dUDP (R02098, EC 2.7.4.9). Catalysed by dTMP kinase: AUO94_16920.
  dUMP <=> dCMP. dCMP + H2O <=> dUMP + Ammonia (R01663, EC 3.5.4.12). Catalysed by dCMP deaminase: AUO94_09755.
  Glutaryl-CoA <=> Glutaconyl-1-CoA. Glutaryl-CoA + Acceptor <=> Glutaconyl-1-CoA + Reduced acceptor (R05579, EC 1.3.99.32). Catalysed by glutaryl-CoA dehydrogenase (non-decarboxylating): AUO94_13135.
  D-Lysine <=> 6-Amino-2-oxohexanoate. D-Lysine + 2-Oxo acid <=> 6-Amino-2-oxohexanoate + D-Amino acid (R02851, EC 2.6.1.21). Catalysed by D-alanine transaminase: AUO94_10835.
  D-Serine <=> Pyruvate. D-Serine <=> Pyruvate + Ammonia (R00221, EC 4.3.1.18). Catalysed by D-serine dehydratase: AUO94_05970.
  L-Serine <=> Dehydroalanine. L-Serine <=> Dehydroalanine + H2O (R00590, EC 4.3.1.17). Catalysed by L-serine dehydratase: AUO94_06075, AUO94_06080.
  L-Serine <=> 5,10-Methylenetetrahydromethanopterin. L-Serine + 5,6,7,8-Tetrahydromethanopterin <=> 5,10-Methylenetetrahydromethanopterin + Glycine + H2O (R09099, EC 2.1.2.1). Catalysed by glycine hydroxymethyltransferase: AUO94_03600.
  Chitobiose <=> N-Acetyl-D-glucosamine. Chitobiose + H2O <=> 2 N-Acetyl-D-glucosamine (R00022, EC 3.2.1.52). Catalysed by hexosaminidase: AUO94_07330.
  Uroporphyrinogen I <=> Coproporphyrinogen I. Uroporphyrinogen I <=> Coproporphyrinogen I + 4 CO2 (R04972, EC 4.1.1.37). Catalysed by uroporphyrinogen decarboxylase: AUO94_11825.
  Heme <=> Heme O. Heme + H2O + trans,trans-Farnesyl diphosphate <=> Heme O + Diphosphate (R07411, EC 2.5.1.141). Catalysed by heme o synthase: AUO94_05665.
  Heme O <=> Heme A. Heme O + H2O + 2 Acceptor <=> Heme A + 2 Reduced acceptor (R07412, EC 1.17.99.9). Catalysed by heme a synthase: AUO94_05660.
  Hydroxyproline <=> L-1-Pyrroline-3-hydroxy-5-carboxylate. Hydroxyproline + NAD+ <=> L-1-Pyrroline-3-hydroxy-5-carboxylate + NADH + H+ (R03291, EC 1.5.1.2). Catalysed by pyrroline-5-carboxylate reductase: AUO94_09185.
  Hydroxyproline <=> L-1-Pyrroline-3-hydroxy-5-carboxylate. Hydroxyproline + NADP+ <=> L-1-Pyrroline-3-hydroxy-5-carboxylate + NADPH + H+ (R03293, EC 1.5.1.2). Catalysed by pyrroline-5-carboxylate reductase: AUO94_09185.
  alpha-D-Ribose 1-phosphate <=> D-Ribose 5-phosphate (R01057, EC 5.4.2.2, 5.4.2.7). Catalysed by phosphoglucomutase: AUO94_12000; phosphopentomutase: AUO94_06585.
  UMP <=> UTP. UTP + H2O <=> UMP + Diphosphate (R00662, EC 3.6.1.-). Catalysed by nucleoside triphosphate pyrophosphatase: AUO94_10070.
  UMP <=> Uridine. UMP + H2O <=> Uridine + Orthophosphate (R00963, EC 3.1.3.5). Catalysed by 5'-nucleotidase: AUO94_11430.
  UMP <=> Uracil. UMP + Diphosphate <=> Uracil + 5-Phospho-alpha-D-ribose 1-diphosphate (R00966, EC 2.4.2.9). Catalysed by uracil phosphoribosyltransferase: upp (AUO94_03610); pyrimidine operon attenuation protein / uracil phosphoribosyltransferase: AUO94_05910.
  UMP <=> Uridine. UTP + Uridine <=> UDP + UMP (R00967). Catalysed by uridine kinase: AUO94_00825, AUO94_09830.
  UMP <=> Uridine. GTP + Uridine <=> GDP + UMP (R00968, EC 2.7.1.48). Catalysed by uridine kinase: AUO94_00825, AUO94_09830.
  UMP <=> Uridine. ITP + Uridine <=> IDP + UMP (R00970). Catalysed by uridine kinase: AUO94_00825, AUO94_09830.
  UMP <=> Uridine. dGTP + Uridine <=> dGDP + UMP (R01880). Catalysed by uridine kinase: AUO94_00825, AUO94_09830.
  UMP <=> Uridine. dTTP + Uridine <=> dTDP + UMP (R02097). Catalysed by uridine kinase: AUO94_00825, AUO94_09830.
  UMP <=> Uridine. dCTP + Uridine <=> dCDP + UMP (R02327). Catalysed by uridine kinase: AUO94_00825, AUO94_09830.
  UMP <=> Uridine. dUTP + Uridine <=> dUDP + UMP (R02332). Catalysed by uridine kinase: AUO94_00825, AUO94_09830.
  Thiamin diphosphate <=> Thiamin monophosphate. Thiamin diphosphate + H2O <=> Thiamin monophosphate + Orthophosphate (R00615, EC 3.6.1.-). Catalysed by ribosome biogenesis GTPase / thiamine phosphate phosphatase: AUO94_06045, AUO94_11985.
  Thiamin diphosphate <=> Thiamin triphosphate. Thiamin diphosphate + ADP <=> Thiamin triphosphate + AMP (R11319, EC 2.7.4.3). Catalysed by adenylate kinase: AUO94_16310.
  Inositol 1-phosphate <=> myo-Inositol. Inositol 1-phosphate + H2O <=> myo-Inositol + Orthophosphate (R01185, EC 3.1.3.25). Catalysed by myo-inositol-1(or 4)-monophosphatase: AUO94_05610.
  2-Polyprenyl-6-methoxy-1,4-benzoquinone <=> 2-Polyprenyl-3-methyl-6-methoxy-1,4-benzoquinone. 2-Polyprenyl-6-methoxy-1,4-benzoquinone + S-Adenosyl-L-methionine <=> 2-Polyprenyl-3-methyl-6-methoxy-1,4-benzoquinone + S-Adenosyl-L-homocysteine (R08774). Catalysed by demethylmenaquinone methyltransferase / 2-methoxy-6-polyprenyl-1,4-benzoquinol methylase: AUO94_06770.
  Links Ubiquinol and Ubiquinone. 2 Ubiquinol + Oxygen + 4 H+ <=> 2 Ubiquinone + 2 H2O + 4 H+ (R11325, EC 7.1.1.7). Catalysed by cytochrome bd ubiquinol oxidase subunit I: AUO94_12470; cytochrome bd ubiquinol oxidase subunit II: AUO94_12465.
  L-Homocysteine <=> Hydrogen sulfide. L-Homocysteine + H2O <=> Hydrogen sulfide + Ammonia + 2-Oxobutanoate (R01283, EC 4.4.1.2). Catalysed by cystathionine gamma-lyase / homocysteine desulfhydrase: AUO94_03270.
  meso-2,6-Diaminoheptanedioate <=> UDP-N-acetylmuramoyl-L-alanyl-gamma-D-glutamyl-meso-2,6-diaminopimelate. ATP + UDP-N-acetylmuramoyl-L-alanyl-D-glutamate + meso-2,6-Diaminoheptanedioate <=> ADP + Orthophosphate + UDP-N-acetylmuramoyl-L-alanyl-gamma-D-glutamyl-meso-2,6-diaminopimelate (R02788, EC 6.3.2.13). Catalysed by UDP-N-acetylmuramoyl-L-alanyl-D-glutamate--2,6-diaminopimelate ligase: AUO94_14940.
  UDP-N-acetylmuramoyl-L-alanyl-gamma-D-glutamyl-meso-2,6-diaminopimelate <=> UDP-N-acetylmuramoyl-L-alanyl-D-glutamyl-6-carboxy-L-lysyl-D-alanyl-D-alanine. ATP + UDP-N-acetylmuramoyl-L-alanyl-gamma-D-glutamyl-meso-2,6-diaminopimelate + D-Alanyl-D-alanine <=> ADP + Orthophosphate + UDP-N-acetylmuramoyl-L-alanyl-D-glutamyl-6-carboxy-L-lysyl-D-alanyl-D-alanine (R04617, EC 6.3.2.10). Catalysed by UDP-N-acetylmuramoyl-tripeptide--D-alanyl-D-alanine ligase: AUO94_14455.
  UDP-N-acetylmuramoyl-L-alanyl-D-glutamyl-6-carboxy-L-lysyl-D-alanyl-D-alanine <=> Undecaprenyl-diphospho-N-acetylmuramoyl-L-alanyl-D-glutamyl-meso-2,6-diaminopimeloyl-D-alanyl-D-alanine. UDP-N-acetylmuramoyl-L-alanyl-D-glutamyl-6-carboxy-L-lysyl-D-alanyl-D-alanine + di-trans,poly-cis-Undecaprenyl phosphate <=> UMP + Undecaprenyl-diphospho-N-acetylmuramoyl-L-alanyl-D-glutamyl-meso-2,6-diaminopimeloyl-D-alanyl-D-alanine (R05630, EC 2.7.8.13). Catalysed by phospho-N-acetylmuramoyl-pentapeptide-transferase: AUO94_05830.
  Undecaprenyl-diphospho-N-acetylmuramoyl-L-alanyl-D-glutamyl-meso-2,6-diaminopimeloyl-D-alanyl-D-alanine <=> Undecaprenyl-diphospho-N-acetylmuramoyl-(N-acetylglucosamine)-L-alanyl-D-glutamyl-meso-2,6-diaminopimeloyl-D-alanyl-D-alanine. Undecaprenyl-diphospho-N-acetylmuramoyl-L-alanyl-D-glutamyl-meso-2,6-diaminopimeloyl-D-alanyl-D-alanine + UDP-N-acetyl-alpha-D-glucosamine <=> Undecaprenyl-diphospho-N-acetylmuramoyl-(N-acetylglucosamine)-L-alanyl-D-glutamyl-meso-2,6-diaminopimeloyl-D-alanyl-D-alanine + UDP (R05032, EC 2.4.1.227). Catalysed by UDP-N-acetylglucosamine--N-acetylmuramyl-(pentapeptide) pyrophosphoryl-undecaprenol N-acetylglucosamine transferase: AUO94_07880.
  Sucrose <=> D-Glucose + D-Fructose. Sucrose + H2O <=> D-Fructose + D-Glucose (R00801, EC 3.2.1.10, 3.2.1.20). Catalysed by oligo-1,6-glucosidase: AUO94_13880; alpha-glucosidase: AUO94_12710, AUO94_13065, AUO94_13845.
  D-Glucuronolactone <=> D-Glucarate. D-Glucuronolactone + NAD+ + 2 H2O <=> D-Glucarate + NADH + H+ (R02957, EC 1.2.1.3). Catalysed by aldehyde dehydrogenase (NAD+): AUO94_05305, AUO94_12670.
  2,5-Dioxopentanoate <=> 2-Oxoglutarate. 2,5-Dioxopentanoate + NAD+ + H2O <=> 2-Oxoglutarate + NADH + H+ (R11768, EC 1.2.1.-). Catalysed by alpha-ketoglutaric semialdehyde dehydrogenase: AUO94_03090, AUO94_14175.
  O-Succinyl-L-homoserine <=> 2-Oxobutanoate. O-Succinyl-L-homoserine + H2O <=> 2-Oxobutanoate + Succinate + Ammonia (R00999, EC 2.5.1.48). Catalysed by cystathionine gamma-synthase: AUO94_04715.
  O-Succinyl-L-homoserine <=> L-Homocysteine. O-Succinyl-L-homoserine + Hydrogen sulfide <=> L-Homocysteine + Succinate (R01288, EC 2.5.1.48). Catalysed by cystathionine gamma-synthase: AUO94_04715.
  Indole-3-acetaldehyde <=> Indole-3-acetate. Indole-3-acetaldehyde + NAD+ + H2O <=> Indole-3-acetate + NADH + H+ (R02678, EC 1.2.1.3). Catalysed by aldehyde dehydrogenase (NAD+): AUO94_05305, AUO94_12670.
  (Indol-3-yl)acetamide <=> Indole-3-acetate. (Indol-3-yl)acetamide + H2O <=> Indole-3-acetate + Ammonia (R03096, EC 3.5.1.4). Catalysed by amidase: AUO94_13535.
  3-Indoleacetonitrile <=> Indole-3-acetate. 3-Indoleacetonitrile + 2 H2O <=> Indole-3-acetate + Ammonia (R03093, EC 3.5.5.1). Catalysed by nitrilase: AUO94_01775.
  L-Formylkynurenine <=> Formylanthranilate. L-Formylkynurenine + H2O <=> Formylanthranilate + L-Alanine (R03936, EC 3.7.1.3). Catalysed by kynureninase: AUO94_11955.
  Formylanthranilate <=> Anthranilate. Formylanthranilate + H2O <=> Formate + Anthranilate (R00988, EC 3.5.1.9). Catalysed by arylformamidase: AUO94_11950.
  Anthranilate <=> L-Kynurenine. L-Kynurenine + H2O <=> Anthranilate + L-Alanine (R00987, EC 3.7.1.3). Catalysed by kynureninase: AUO94_11955.
  3-Hydroxyanthranilate <=> Cinnavalininate. 2 3-Hydroxyanthranilate + 4 Oxygen <=> Cinnavalininate + 2 Superoxide + 2 Hydrogen peroxide + 2 H+ (R02670, EC 1.11.1.21, 1.11.1.6). Catalysed by catalase: AUO94_02890, AUO94_15265, AUO94_15485; catalase-peroxidase: AUO94_00575.
  Nicotinate D-ribonucleotide <=> Nicotinate. Nicotinate D-ribonucleotide + Diphosphate + ADP + Orthophosphate <=> Nicotinate + 5-Phospho-alpha-D-ribose 1-diphosphate + ATP + H2O + H+ (R01724, EC 6.3.4.21). Catalysed by nicotinate phosphoribosyltransferase: AUO94_12665.
  Nicotinate D-ribonucleotide <=> Nicotinate D-ribonucleoside. Nicotinate D-ribonucleotide + H2O <=> Nicotinate D-ribonucleoside + Orthophosphate (R03346, EC 3.1.3.5). Catalysed by 5'-nucleotidase: AUO94_11430.
  Nicotinate D-ribonucleoside <=> Nicotinate. Nicotinate D-ribonucleoside + Orthophosphate <=> Nicotinate + alpha-D-Ribose 1-phosphate + H+ (R02295, EC 2.4.2.1). Catalysed by purine-nucleoside phosphorylase: AUO94_07480, AUO94_07855.
  NAD+ <=> NADP+. ATP + NAD+ <=> ADP + NADP+ (R00104, EC 2.7.1.23). Catalysed by NAD+ kinase: ppnK (AUO94_05215).
  dGDP <=> dGTP. dGTP + Pyruvate <=> dGDP + Phosphoenolpyruvate (R01858, EC 2.7.1.40). Catalysed by pyruvate kinase: AUO94_10530.
  dGDP <=> dGMP. ATP + dGMP <=> ADP + dGDP (R02090, EC 2.7.4.8). Catalysed by guanylate kinase: AUO94_06000.
  dCDP <=> dCMP. ATP + dCMP <=> ADP + dCDP (R01665, EC 2.7.4.25). Catalysed by CMP/dCMP kinase: AUO94_06710.
  4-Methyl-2-oxopentanoate <=> L-Leucine. L-Leucine + H2O + NAD+ <=> 4-Methyl-2-oxopentanoate + Ammonia + NADH + H+ (R01088, EC 1.4.1.9). Catalysed by leucine dehydrogenase: AUO94_09270.
  Links Enzyme N6-(lipoyl)lysine + 4-Methyl-2-oxopentanoate and [Dihydrolipoyllysine-residue (2-methylpropanoyl)transferase] S-(3-methylbutanoyl)dihydrolipoyllysine. 4-Methyl-2-oxopentanoate + Enzyme N6-(lipoyl)lysine <=> [Dihydrolipoyllysine-residue (2-methylpropanoyl)transferase] S-(3-methylbutanoyl)dihydrolipoyllysine + CO2 (R01702, EC 1.2.4.4). Catalysed by 2-oxoisovalerate dehydrogenase E1 component subunit alpha: AUO94_09255; 2-oxoisovalerate dehydrogenase E1 component subunit beta: AUO94_09250.
  L-Alanine <=> Pyruvate. L-Alanine + NAD+ + H2O <=> Pyruvate + Ammonia + NADH + H+ (R00396, EC 1.4.1.1). Catalysed by alanine dehydrogenase: AUO94_08335.
  L-Alanine <=> D-Alanine (R00401, EC 5.1.1.1). Catalysed by alanine racemase: AUO94_14420.
  2,3-Dihydroxytoluene <=> 2-Hydroxy-6-keto-2,4-heptadienoate. 2,3-Dihydroxytoluene + Oxygen <=> 2-Hydroxy-6-keto-2,4-heptadienoate (R04089, EC 1.13.11.2). Catalysed by catechol 2,3-dioxygenase: AUO94_15025.
  Formate <=> CO2. Formate + NAD+ <=> H+ + CO2 + NADH (R00519, EC 1.17.1.9). Catalysed by formate dehydrogenase major subunit: AUO94_08280.
  4-Guanidinobutanamide <=> 4-Guanidinobutanoate. 4-Guanidinobutanamide + H2O <=> 4-Guanidinobutanoate + Ammonia (R03180, EC 3.5.1.4). Catalysed by amidase: AUO94_13535.
  D-Arginine <=> 5-Guanidino-2-oxopentanoate. D-Arginine + 2-Oxo acid <=> 5-Guanidino-2-oxopentanoate + D-Amino acid (R02924, EC 2.6.1.21). Catalysed by D-alanine transaminase: AUO94_10835.
  Indole <=> L-Tryptophan. L-Serine + Indole <=> L-Tryptophan + H2O (R00674, EC 4.2.1.20). Catalysed by tryptophan synthase alpha chain: AUO94_14700; tryptophan synthase beta chain: AUO94_14705.
  Pyridoxamine phosphate <=> Pyridoxamine. ATP + Pyridoxamine <=> ADP + Pyridoxamine phosphate (R02493, EC 2.7.1.35). Catalysed by pyridoxine kinase: AUO94_03325.
  D-Gluconic acid <=> 6-Phospho-D-gluconate. ATP + D-Gluconic acid <=> ADP + 6-Phospho-D-gluconate (R01737, EC 2.7.1.12). Catalysed by gluconokinase: AUO94_01025.
  O-Phospho-L-serine <=> L-Cysteine. O-Phospho-L-serine + Hydrogen sulfide <=> L-Cysteine + Orthophosphate (R07274, EC 2.5.1.47). Catalysed by cysteine synthase: AUO94_12815, AUO94_16725.
  Thiamine <=> 5-(2-Hydroxyethyl)-4-methylthiazole + 4-Amino-5-hydroxymethyl-2-methylpyrimidine. Thiamine + H2O <=> 4-Amino-5-hydroxymethyl-2-methylpyrimidine + 5-(2-Hydroxyethyl)-4-methylthiazole + H+ (R02133, EC 3.5.99.2). Catalysed by thiaminase (transcriptional activator TenA): AUO94_02025.
  4-Amino-5-aminomethyl-2-methylpyrimidine <=> 4-Amino-5-hydroxymethyl-2-methylpyrimidine. 4-Amino-5-aminomethyl-2-methylpyrimidine + H2O <=> 4-Amino-5-hydroxymethyl-2-methylpyrimidine + Ammonia (R09993, EC 3.5.99.2). Catalysed by thiaminase (transcriptional activator TenA): AUO94_02025.
  Thymine <=> Thymidine. Thymidine + Orthophosphate <=> Thymine + 2-Deoxy-D-ribose 1-phosphate (R01570, EC 2.4.2.2). Catalysed by pyrimidine-nucleoside phosphorylase: deoA.
  Thymidine <=> dTMP. ATP + Thymidine <=> ADP + dTMP (R01567, EC 2.7.1.21). Catalysed by thymidine kinase: AUO94_03565.
  dTTP <=> dTMP. dTTP + H2O <=> dTMP + Diphosphate (R11323, EC 3.6.1.-). Catalysed by nucleoside triphosphate pyrophosphatase: AUO94_10070.
  Thymidine <=> dTMP. dTMP + H2O <=> Thymidine + Orthophosphate (R01569, EC 3.1.3.5). Catalysed by 5'-nucleotidase: AUO94_11430.
  3-Hydroxypimeloyl-CoA <=> 3-Oxopimeloyl-CoA. 3-Hydroxypimeloyl-CoA + NAD+ <=> 3-Oxopimeloyl-CoA + NADH + H+ (R05305, EC 1.1.1.35). Catalysed by 3-hydroxyacyl-CoA dehydrogenase: AUO94_11525.
  3-Oxopimeloyl-CoA <=> Glutaryl-CoA. 3-Oxopimeloyl-CoA + CoA <=> Glutaryl-CoA + Acetyl-CoA (R05586, EC 2.3.1.16). Catalysed by acetyl-CoA acyltransferase: AUO94_11520, AUO94_14735.
  Biotin <=> Biotinyl-5'-AMP. ATP + Biotin <=> Diphosphate + Biotinyl-5'-AMP (R01074, EC 6.3.4.15). Catalysed by BirA family transcriptional regulator, biotin operon repressor / biotin---[acetyl-CoA-carboxylase] ligase: AUO94_06880.
  Biotinyl-5'-AMP <=> Holo-[carboxylase]. Biotinyl-5'-AMP + Apo-[carboxylase] <=> AMP + Holo-[carboxylase] (R05145, EC 6.3.4.15). Catalysed by BirA family transcriptional regulator, biotin operon repressor / biotin---[acetyl-CoA-carboxylase] ligase: AUO94_06880.
  Allantoate <=> (S)-Ureidoglycine. Allantoate + H2O <=> (S)-Ureidoglycine + Ammonia + CO2 (R02423, EC 3.5.3.9). Catalysed by allantoate deiminase: AUO94_04820.
  HCO3- <=> CO2. HCO3- + H+ <=> CO2 + H2O (R10092, EC 4.2.1.1). Catalysed by carbonic anhydrase: AUO94_01615, AUO94_12395.
  Starch <=> Dextrin. Starch <=> Dextrin + Maltose (R02112, EC 3.2.1.133). Catalysed by cyclomaltodextrinase / maltogenic alpha-amylase / neopullulanase: AUO94_05050.
  Cyclomaltodextrin <=> Maltodextrin. Cyclomaltodextrin + H2O <=> Maltodextrin (R03122, EC 3.2.1.54). Catalysed by cyclomaltodextrinase / maltogenic alpha-amylase / neopullulanase: AUO94_05050.
  Maltodextrin <=> Maltose. Maltodextrin + H2O <=> Maltose (R11262, EC 3.2.1.133). Catalysed by cyclomaltodextrinase / maltogenic alpha-amylase / neopullulanase: AUO94_05050.
  Maltose <=> D-Glucose. Maltose + H2O <=> 2 D-Glucose (R00028, EC 3.2.1.20). Catalysed by alpha-glucosidase: AUO94_12710, AUO94_13065, AUO94_13845.
  S-Adenosyl-L-homocysteine <=> S-Inosyl-L-homocysteine. S-Adenosyl-L-homocysteine + H2O <=> S-Inosyl-L-homocysteine + Ammonia (R00193, EC 3.5.4.28). Catalysed by 5-methylthioadenosine/S-adenosylhomocysteine deaminase: AUO94_00605.
  Tetrahydrobiopterin <=> 7,8-Dihydrobiopterin. Tetrahydrobiopterin + NADP+ <=> 7,8-Dihydrobiopterin + NADPH + H+ (R11765, EC 1.5.1.3). Catalysed by dihydrofolate reductase: AUO94_07815.
  Reduced FMN <=> FMN. Reduced FMN + NADP+ <=> FMN + NADPH + H+ (R05706, EC 1.5.1.38). Catalysed by FMN reductase: AUO94_03230; FMN reductase (NADPH): AUO94_14910.
  Formaldehyde <=> Formate. Formaldehyde + NAD+ + H2O <=> Formate + NADH + H+ (R00604, EC 1.2.1.46). Catalysed by glutathione-independent formaldehyde dehydrogenase: AUO94_00520.
  S-(Hydroxymethyl)glutathione <=> S-Formylglutathione. S-(Hydroxymethyl)glutathione + NAD+ <=> S-Formylglutathione + NADH + H+ (R06983, EC 1.1.1.284). Catalysed by S-(hydroxymethyl)glutathione dehydrogenase / alcohol dehydrogenase: AUO94_03115, AUO94_07520.
  S-Formylglutathione <=> Formate. S-Formylglutathione + H2O <=> Formate + Glutathione (R00527, EC 3.1.2.12). Catalysed by S-formylglutathione hydrolase: AUO94_07525.
  Molybdoenzyme molybdenum cofactor <=> Guanylyl molybdenum cofactor. Molybdoenzyme molybdenum cofactor + GTP <=> Guanylyl molybdenum cofactor + Diphosphate (R11581, EC 2.7.7.77). Catalysed by molybdenum cofactor guanylyltransferase: AUO94_08320.
  5-Oxoproline <=> L-Glutamate. ATP + 5-Oxoproline + 2 H2O <=> ADP + Orthophosphate + L-Glutamate (R00251, EC 3.5.2.9). Catalysed by 5-oxoprolinase (ATP-hydrolysing) subunit A: AUO94_15805.
  Propanoate <=> Propanoyl-CoA. ATP + Propanoate + CoA <=> AMP + Diphosphate + Propanoyl-CoA (R00925, EC 6.2.1.1). Catalysed by acetyl-CoA synthetase: AUO94_10660, AUO94_10725.
  D-Tagatose 6-phosphate <=> D-Tagatose 1,6-bisphosphate. D-Tagatose 6-phosphate + ATP <=> D-Tagatose 1,6-bisphosphate + ADP (R03236, EC 2.7.1.11). Catalysed by 6-phosphofructokinase 1: AUO94_10535.
  D-Tagatose 6-phosphate <=> D-Tagatose 1,6-bisphosphate. CTP + D-Tagatose 6-phosphate <=> CDP + D-Tagatose 1,6-bisphosphate (R03237, EC 2.7.1.11). Catalysed by 6-phosphofructokinase 1: AUO94_10535.
  D-Tagatose 6-phosphate <=> D-Tagatose 1,6-bisphosphate. UTP + D-Tagatose 6-phosphate <=> UDP + D-Tagatose 1,6-bisphosphate (R03238, EC 2.7.1.11). Catalysed by 6-phosphofructokinase 1: AUO94_10535.
  D-Tagatose 6-phosphate <=> D-Tagatose 1,6-bisphosphate. ITP + D-Tagatose 6-phosphate <=> IDP + D-Tagatose 1,6-bisphosphate (R03239, EC 2.7.1.11). Catalysed by 6-phosphofructokinase 1: AUO94_10535.
  myo-Inositol 4-phosphate <=> myo-Inositol. myo-Inositol 4-phosphate + H2O <=> myo-Inositol + Orthophosphate (R01186, EC 3.1.3.25). Catalysed by myo-inositol-1(or 4)-monophosphatase: AUO94_05610.
  4-Aminobutyraldehyde <=> 4-Aminobutanoate. 4-Aminobutyraldehyde + NADP+ + H2O <=> 4-Aminobutanoate + NADPH + H+ (R01986, EC 1.2.1.3). Catalysed by aldehyde dehydrogenase (NAD+): AUO94_05305, AUO94_12670.
  4-Aminobutyraldehyde <=> 4-Aminobutanoate. 4-Aminobutyraldehyde + NAD+ + H2O <=> 4-Aminobutanoate + NADH + H+ (R02549, EC 1.2.1.3). Catalysed by aldehyde dehydrogenase (NAD+): AUO94_05305, AUO94_12670.
  Putrescine <=> N-Acetylputrescine. Acetyl-CoA + Putrescine <=> CoA + N-Acetylputrescine (R01154, EC 2.3.1.57). Catalysed by diamine N-acetyltransferase: AUO94_00580, AUO94_08865.
  5-Hydroxy-N-formylkynurenine <=> 5-Hydroxykynurenine. 5-Hydroxy-N-formylkynurenine + H2O <=> 5-Hydroxykynurenine + Formate (R04911, EC 3.5.1.9). Catalysed by arylformamidase: AUO94_11950.
  3,4-Dihydroxymandelaldehyde <=> 3,4-Dihydroxyphenylethyleneglycol. 3,4-Dihydroxyphenylethyleneglycol + NAD+ <=> 3,4-Dihydroxymandelaldehyde + NADH + H+ (R04880, EC 1.1.1.1). Catalysed by S-(hydroxymethyl)glutathione dehydrogenase / alcohol dehydrogenase: AUO94_03115, AUO94_07520.
  L-Glutamate 5-semialdehyde <=> L-Glutamate. L-Glutamate 5-semialdehyde + NAD+ + H2O <=> L-Glutamate + NADH + H+ (R00245, EC 1.2.1.88). Catalysed by 1-pyrroline-5-carboxylate dehydrogenase: AUO94_11270.
  3'-Phosphoadenylyl sulfate <=> Adenylyl sulfate. 3'-Phosphoadenylyl sulfate + H2O <=> Adenylyl sulfate + Orthophosphate (R00508, EC 3.1.3.7). Catalysed by bifunctional oligoribonuclease and PAP phosphatase NrnA: AUO94_10560.
  Lactose <=> alpha-D-Glucose + D-Galactose. Lactose + H2O <=> alpha-D-Glucose + D-Galactose (R01678, EC 3.2.1.23). Catalysed by evolved beta-galactosidase subunit alpha: AUO94_13485.
  Raffinose <=> Sucrose. Raffinose + H2O <=> D-Galactose + Sucrose (R01103, EC 3.2.1.22). Catalysed by alpha-galactosidase: AUO94_13745.
  Melibiose <=> D-Glucose. Melibiose + H2O <=> D-Galactose + D-Glucose (R01101, EC 3.2.1.22). Catalysed by alpha-galactosidase: AUO94_13745.
  D-Gal alpha 1->6D-Gal alpha 1->6D-Glucose <=> D-Galactose. D-Gal alpha 1->6D-Gal alpha 1->6D-Glucose + H2O <=> D-Galactose + Melibiose (R05549, EC 3.2.1.22). Catalysed by alpha-galactosidase: AUO94_13745.
  Raffinose <=> Stachyose. Stachyose + H2O <=> Raffinose + D-Galactose (R03634, EC 3.2.1.22). Catalysed by alpha-galactosidase: AUO94_13745.
  sn-Glycerol 3-phosphate <=> Glycerone phosphate. sn-Glycerol 3-phosphate + NAD+ <=> Glycerone phosphate + NADH + H+ (R00842, EC 1.1.1.94). Catalysed by glycerol-3-phosphate dehydrogenase (NAD(P)+): gpsA (AUO94_06735).
  sn-Glycerol 3-phosphate <=> Glycerone phosphate. sn-Glycerol 3-phosphate + NADP+ <=> Glycerone phosphate + NADPH + H+ (R00844, EC 1.1.1.94). Catalysed by glycerol-3-phosphate dehydrogenase (NAD(P)+): gpsA.
  sn-Glycerol 3-phosphate <=> Glycerol. ATP + Glycerol <=> ADP + sn-Glycerol 3-phosphate (R00847, EC 2.7.1.30). Catalysed by glycerol kinase: glpK (AUO94_04515).
  sn-Glycerol 3-phosphate <=> Glycerone phosphate. sn-Glycerol 3-phosphate + FAD <=> Glycerone phosphate + FADH2 (R00848, EC 1.1.5.3). Catalysed by glycerol-3-phosphate dehydrogenase: AUO94_04520.
  sn-Glycerol 3-phosphate <=> 1-Acyl-sn-glycerol 3-phosphate. Acyl phosphate + sn-Glycerol 3-phosphate <=> 1-Acyl-sn-glycerol 3-phosphate + Orthophosphate (R12241, EC 2.3.1.275). Catalysed by acyl phosphate:glycerol-3-phosphate acyltransferase: AUO94_02990, AUO94_03190, AUO94_09075.
  1,2-Diacyl-sn-glycerol <=> Phosphatidate. ATP + 1,2-Diacyl-sn-glycerol <=> ADP + Phosphatidate (R02240, EC 2.7.1.107). Catalysed by diacylglycerol kinase (ATP): AUO94_10825, AUO94_12480, AUO94_14560.
  Diglucosyldiacylglycerol <=> Glycerophosphoglycoglycerolipid. Phosphatidylglycerol + Diglucosyldiacylglycerol <=> 1,2-Diacyl-sn-glycerol + Glycerophosphoglycoglycerolipid (R05081, EC 2.7.8.20). Catalysed by lipoteichoic acid synthase: AUO94_09465, AUO94_12960, AUO94_13250.
  alpha-Kojibiosyldiacylglycerol <=> Glycerophosphoglycoglycerolipid. Phosphatidylglycerol + alpha-Kojibiosyldiacylglycerol <=> 1,2-Diacyl-sn-glycerol + Glycerophosphoglycoglycerolipid (R10849, EC 2.7.8.20). Catalysed by lipoteichoic acid synthase: AUO94_09465, AUO94_12960, AUO94_13250.
  N-Acetyl-D-glucosamine 6-phosphate <=> D-Glucosamine 6-phosphate. N-Acetyl-D-glucosamine 6-phosphate + H2O <=> D-Glucosamine 6-phosphate + Acetate (R02059, EC 3.5.1.25). Catalysed by N-acetylglucosamine-6-phosphate deacetylase: AUO94_14020.
  N-Acetyl-D-glucosamine 6-phosphate <=> N-Acetyl-D-mannosamine 6-phosphate (R02087, EC 5.1.3.9). Catalysed by N-acylglucosamine-6-phosphate 2-epimerase: AUO94_01565.
  N-Acetyl-D-glucosamine 6-phosphate <=> N-Acetylmuramic acid 6-phosphate. (R)-Lactate + N-Acetyl-D-glucosamine 6-phosphate <=> N-Acetylmuramic acid 6-phosphate + H2O (R08555, EC 4.2.1.126). Catalysed by N-acetylmuramic acid 6-phosphate etherase: murQ (AUO94_14045).
  Taurocholate <=> Cholic acid. Taurocholate + H2O <=> Cholic acid + Taurine (R02797, EC 3.5.1.24). Catalysed by choloylglycine hydrolase: AUO94_08995.
  Glycocholate <=> Cholic acid. Glycocholate + H2O <=> Cholic acid + Glycine (R05835, EC 3.5.1.24). Catalysed by choloylglycine hydrolase: AUO94_08995.
  Lactosylceramide <=> Globotriaosylceramide. H2O + Globotriaosylceramide <=> D-Galactose + Lactosylceramide (R05961, EC 3.2.1.22). Catalysed by alpha-galactosidase: AUO94_13745.
  Globotriaosylceramide <=> Globoside. H2O + Globoside <=> N-Acetyl-D-galactosamine + Globotriaosylceramide (R05963, EC 3.2.1.52). Catalysed by hexosaminidase: AUO94_07330.
  GM3 <=> GM2. GM2 + H2O <=> GM3 + N-Acetyl-D-galactosamine (R06004, EC 3.2.1.52). Catalysed by hexosaminidase: AUO94_07330.
  CDP-diacylglycerol <=> Phosphatidylglycerophosphate. CDP-diacylglycerol + sn-Glycerol 3-phosphate <=> CMP + Phosphatidylglycerophosphate (R01801, EC 2.7.8.5). Catalysed by CDP-diacylglycerol---glycerol-3-phosphate 3-phosphatidyltransferase: AUO94_06400.

The pathway described above: Metabolic pathways - Planococcus kocurii
KEGG pathway pku01100
